Arginine and proline metabolism - Mycolicibacterium neoaurum VKM Ac-1815D
KEGG pathway mne00330
Organism: Mycolicibacterium neoaurum VKM Ac-1815D (Prokaryotes > Bacteria > Actinomycetota > Mycolicibacterium)
The steps and any description are KEGG's general ones. This genome's genes are matched to them by orthology.
Class: Metabolism > Amino acid metabolism

## Proline metabolism (module M00972, complete in this genome)
Step 1: L-Ornithine <=> L-Glutamate 5-semialdehyde. L-Ornithine + 2-Oxoglutarate <=> L-Glutamate 5-semialdehyde + L-Glutamate (R00667, EC 2.6.1.13). Catalysed by ornithine--oxo-acid transaminase: rocD (D174_06560).
Step 2: L-Glutamate 5-semialdehyde <=> (S)-1-Pyrroline-5-carboxylate. L-Glutamate 5-semialdehyde <=> (S)-1-Pyrroline-5-carboxylate + H2O (R03314). Non-enzymatic.
Step 3: (S)-1-Pyrroline-5-carboxylate <=> L-Proline. L-Proline + NAD+ <=> (S)-1-Pyrroline-5-carboxylate + NADH + H+ (R01248, EC 1.5.1.2). Catalysed by pyrroline-5-carboxylate reductase: D174_05440. Alternatively: L-Proline + NADP+ <=> (S)-1-Pyrroline-5-carboxylate + NADPH + H+ (R01251, EC 1.5.1.2). Catalysed by pyrroline-5-carboxylate reductase: D174_05440.
Step 4: L-Proline => (S)-1-Pyrroline-5-carboxylate. L-Proline + Quinone <=> (S)-1-Pyrroline-5-carboxylate + Hydroquinone (R01253, EC 1.5.5.2). Catalysed by proline dehydrogenase: D174_20860.

## Proline biosynthesis, glutamate => proline (module M00015, complete in this genome)
Step 1: L-Glutamate => L-Glutamyl 5-phosphate. ATP + L-Glutamate <=> ADP + L-Glutamyl 5-phosphate (R00239, EC 2.7.2.11). Catalysed by glutamate 5-kinase: D174_19145.
Step 2: L-Glutamyl 5-phosphate => L-Glutamate 5-semialdehyde. L-Glutamate 5-semialdehyde + Orthophosphate + NADP+ <=> L-Glutamyl 5-phosphate + NADPH + H+ (R03313, EC 1.2.1.41). Catalysed by glutamate-5-semialdehyde dehydrogenase: proA (D174_19100).
Step 3: L-Glutamate 5-semialdehyde <=> (S)-1-Pyrroline-5-carboxylate. L-Glutamate 5-semialdehyde <=> (S)-1-Pyrroline-5-carboxylate + H2O (R03314). Non-enzymatic.
Step 4: (S)-1-Pyrroline-5-carboxylate <=> L-Proline. Reaction R01251 (D174_05440), as in step 3 of module M00972.

## GABA biosynthesis, eukaryotes, putrescine => GABA (module M00135, partly present)
Step 1: Putrescine => N-Acetylputrescine. Reaction R01156. No gene is listed for this step.
Step 2: N-Acetylputrescine => N4-Acetylaminobutanal. N-Acetylputrescine + H2O + Oxygen <=> N4-Acetylaminobutanal + Ammonia + Hydrogen peroxide (R04025, EC 1.4.3.4). Catalysed by monoamine oxidase: D174_09385.
Step 3: N4-Acetylaminobutanal => 4-Acetamidobutanoate. N4-Acetylaminobutanal + NAD+ + H2O <=> 4-Acetamidobutanoate + NADH + H+ (R05050, EC 1.2.1.3). Catalysed by aldehyde dehydrogenase (NAD+): D174_01810, D174_02920, D174_04860, D174_13780, D174_15665, D174_16375, D174_23840.
Step 4: 4-Acetamidobutanoate => 4-Aminobutanoate. Reaction R01987. No gene is listed for this step.

## Further reactions
- S-Adenosylmethioninamine + Putrescine => Spermidine. S-Adenosylmethioninamine + Putrescine <=> 5'-Methylthioadenosine + Spermidine (R01920, EC 2.5.1.16). Catalysed by spermidine synthase: D174_10535.
- L-Glutamate 5-semialdehyde => L-Glutamate. L-Glutamate 5-semialdehyde + NADP+ + H2O <=> L-Glutamate + NADPH + H+ (R13148, EC 1.2.1.88). Catalysed by 1-pyrroline-5-carboxylate dehydrogenase: D174_20865.
- L-Arginine => L-Ornithine. L-Arginine + 2 H2O <=> L-Ornithine + CO2 + 2 Ammonia (R13308, EC 3.5.3.27). Catalysed by arginine dihydrolase: D174_06565.
- 4-Guanidinobutanamide => 4-Guanidinobutanoate. 4-Guanidinobutanamide + H2O <=> 4-Guanidinobutanoate + Ammonia (R03180, EC 3.5.1.4). Catalysed by amidase: amiE (D174_03590), D174_09105, D174_11225, D174_18855, D174_26785.
- Agmatine => N-Carbamoylputrescine. Agmatine + H2O <=> N-Carbamoylputrescine + Ammonia (R01416, EC 3.5.3.12). Catalysed by agmatine deiminase: D174_03190.
- N-Carbamoylputrescine => Putrescine. N-Carbamoylputrescine + H2O <=> Putrescine + CO2 + Ammonia (R01152, EC 3.5.1.53). Catalysed by N-carbamoylputrescine amidase: D174_03185.
- 4-Aminobutyraldehyde => 4-Aminobutanoate. 4-Aminobutyraldehyde + NADP+ + H2O <=> 4-Aminobutanoate + NADPH + H+ (R01986, EC 1.2.1.3). Catalysed by aldehyde dehydrogenase (NAD+): D174_01810, D174_02920, D174_04860, D174_13780, D174_15665, D174_16375, D174_23840.
- 4-Aminobutyraldehyde => 4-Aminobutanoate. 4-Aminobutyraldehyde + NAD+ + H2O <=> 4-Aminobutanoate + NADH + H+ (R02549, EC 1.2.1.3). Catalysed by aldehyde dehydrogenase (NAD+): D174_01810, D174_02920, D174_04860, D174_13780, D174_15665, D174_16375, D174_23840.
- Putrescine => 4-Aminobutyraldehyde. Putrescine + Pyruvate <=> 4-Aminobutyraldehyde + L-Alanine (R08714, EC 2.6.1.113). Catalysed by putrescine---pyruvate transaminase: D174_16800.
- Creatinine <=> Creatine. Creatinine + H2O <=> Creatine (R01884, EC 3.5.2.10). Catalysed by creatinine amidohydrolase: D174_22055.
- Creatinine => N-Methylhydantoin. Creatinine + H2O <=> N-Methylhydantoin + Ammonia (R02922, EC 3.5.4.21). Catalysed by cytosine/creatinine deaminase: D174_19535.
- N-Methylhydantoin <=> N-Carbamoylsarcosine. ATP + N-Methylhydantoin + 2 H2O <=> ADP + Orthophosphate + N-Carbamoylsarcosine (R03187, EC 3.5.2.14). Catalysed by N-methylhydantoinase A: D174_08815.
- L-Glutamate 5-semialdehyde => L-Glutamate. L-Glutamate 5-semialdehyde + NAD+ + H2O <=> L-Glutamate + NADH + H+ (R00245, EC 1.2.1.88). Catalysed by 1-pyrroline-5-carboxylate dehydrogenase: D174_20865.
- (S)-1-Pyrroline-5-carboxylate => L-Glutamate. (S)-1-Pyrroline-5-carboxylate + NAD+ + 2 H2O <=> L-Glutamate + NADH + H+ (R00707, EC 1.2.1.88). Catalysed by 1-pyrroline-5-carboxylate dehydrogenase: D174_20865.
- L-1-Pyrroline-3-hydroxy-5-carboxylate => Hydroxyproline. Hydroxyproline + NAD+ <=> L-1-Pyrroline-3-hydroxy-5-carboxylate + NADH + H+ (R03291, EC 1.5.1.2). Catalysed by pyrroline-5-carboxylate reductase: D174_05440.
- L-1-Pyrroline-3-hydroxy-5-carboxylate => Hydroxyproline. Hydroxyproline + NADP+ <=> L-1-Pyrroline-3-hydroxy-5-carboxylate + NADPH + H+ (R03293, EC 1.5.1.2). Catalysed by pyrroline-5-carboxylate reductase: D174_05440.
- L-4-Hydroxyglutamate semialdehyde => L-erythro-4-Hydroxyglutamate. L-erythro-4-Hydroxyglutamate + NADH + H+ <=> L-4-Hydroxyglutamate semialdehyde + NAD+ + H2O (R05051, EC 1.2.1.88). Catalysed by 1-pyrroline-5-carboxylate dehydrogenase: D174_20865.
- L-1-Pyrroline-3-hydroxy-5-carboxylate => L-erythro-4-Hydroxyglutamate. L-1-Pyrroline-3-hydroxy-5-carboxylate + NAD+ + 2 H2O <=> L-erythro-4-Hydroxyglutamate + NADH + H+ (R04444, EC 1.2.1.88). Catalysed by 1-pyrroline-5-carboxylate dehydrogenase: D174_20865.
- L-1-Pyrroline-3-hydroxy-5-carboxylate => L-erythro-4-Hydroxyglutamate. L-1-Pyrroline-3-hydroxy-5-carboxylate + NADP+ + 2 H2O <=> L-erythro-4-Hydroxyglutamate + NADPH + H+ (R04445, EC 1.2.1.88). Catalysed by 1-pyrroline-5-carboxylate dehydrogenase: D174_20865.
- Peptide => L-Proline. Peptide + H2O <=> L-Proline + Peptide (R00135, EC 3.4.11.5). Catalysed by proline iminopeptidase: D174_20425, D174_26435.

## Other genes on the map
- D174_05780: agmatinase [K25365; EC 3.5.3.7, 3.5.3.10]

## Modules complete in this genome
- Proline biosynthesis, glutamate => proline (M00015)
- Proline degradation, proline => glutamate (M00970)
- Proline metabolism (M00972)
